# Biosynthesis of secondary metabolites - Sporolactobacillus terrae (part 2 of 2)
KEGG pathway stea01110
Organism: Sporolactobacillus terrae (Prokaryotes > Bacteria > Bacilli > Sporolactobacillus)
Derived from the reference map by orthology, which does not show that the pathway is active here.

Further reactions
* Acetyl-CoA <=> Malonyl-CoA. ATP + Acetyl-CoA + HCO3- <=> ADP + Orthophosphate + Malonyl-CoA (R00742, EC 6.4.1.2). Catalysed by acetyl-CoA carboxylase, biotin carboxylase subunit: accC (C0679_08855); acetyl-CoA carboxylase carboxyl transferase subunit alpha: C0679_10450; acetyl-CoA carboxylase carboxyl transferase subunit beta: C0679_10455; acetyl-CoA carboxylase biotin carboxyl carrier protein: accB (C0679_08860).
* Acetaldehyde <=> Acetate. Acetaldehyde + NAD+ + H2O <=> Acetate + NADH + H+ (R00710, EC 1.2.1.3). Catalysed by aldehyde dehydrogenase (NAD+): C0679_15045.
* Acetate <=> Acetyl-CoA. ATP + Acetate + CoA <=> AMP + Diphosphate + Acetyl-CoA (R00235, EC 6.2.1.1). Catalysed by acetyl-CoA synthetase: C0679_07820.
* Malonyl-CoA <=> Dodecanoyl-[acyl-carrier protein]. Malonyl-CoA + Acetyl-CoA <=> Dodecanoyl-[acyl-carrier protein] (R11671). Catalysed by 3-oxoacyl-[acyl-carrier protein] reductase: C0679_06585, fabG (C0679_07005); enoyl-[acyl-carrier protein] reductase I: C0679_05850; [acyl-carrier-protein] S-malonyltransferase: fabD.
* L-Aspartate <=> Oxaloacetate. L-Aspartate + 2-Oxoglutarate <=> Oxaloacetate + L-Glutamate (R00355, EC 2.6.1.1). Catalysed by aspartate aminotransferase: C0679_07900; aspartate aminotransferase: C0679_15185.
* Oxaloacetate <=> Phosphoenolpyruvate. ATP + Oxaloacetate <=> ADP + Phosphoenolpyruvate + CO2 (R00341, EC 4.1.1.49). Catalysed by phosphoenolpyruvate carboxykinase (ATP): pckA (C0679_10710).
* Glycerone phosphate <=> sn-Glycerol 1-phosphate. sn-Glycerol 1-phosphate + NAD+ <=> Glycerone phosphate + NADH + H+ (R05679, EC 1.1.1.261). Catalysed by glycerol-1-phosphate dehydrogenase [NAD(P)+]: C0679_04150.
* Glycerone phosphate <=> sn-Glycerol 1-phosphate. sn-Glycerol 1-phosphate + NADP+ <=> Glycerone phosphate + NADPH + H+ (R05680, EC 1.1.1.261). Catalysed by glycerol-1-phosphate dehydrogenase [NAD(P)+]: C0679_04150.
* Pyruvate <=> Phosphoenolpyruvate. ATP + Pyruvate <=> ADP + Phosphoenolpyruvate (R00200, EC 2.7.1.40). Catalysed by pyruvate kinase: pyk (C0679_10440).
* Pyruvate <=> Acetyl-CoA. Pyruvate + CoA + NAD+ <=> Acetyl-CoA + CO2 + NADH + H+ (R00209, EC 1.2.1.104). Catalysed by pyruvate dehydrogenase E1 component subunit alpha: pdhA (C0679_06105); pyruvate dehydrogenase E1 component subunit beta: C0679_06110; dihydrolipoyl dehydrogenase: lpdA; pyruvate dehydrogenase E2 component (dihydrolipoyllysine-residue acetyltransferase): C0679_06115, C0679_08510.
* L-Tyrosine <=> 3-(4-Hydroxyphenyl)pyruvate. L-Tyrosine + 2-Oxoglutarate <=> 3-(4-Hydroxyphenyl)pyruvate + L-Glutamate (R00734, EC 2.6.1.1, 2.6.1.9). Catalysed by aspartate aminotransferase: C0679_07900; histidinol-phosphate aminotransferase: hisC, C0679_11360; aspartate aminotransferase: C0679_15185.
* Dimethylallyl diphosphate <=> tRNA containing 6-isopentenyladenosine. Dimethylallyl diphosphate + tRNA adenine <=> Diphosphate + tRNA containing 6-isopentenyladenosine (R01122, EC 2.5.1.75). Catalysed by tRNA dimethylallyltransferase: C0679_07245.
* Dimethylallyl diphosphate <=> 1-Hydroxy-2-methyl-2-butenyl 4-diphosphate. Dimethylallyl diphosphate + 2 Oxidized ferredoxin + H2O <=> 1-Hydroxy-2-methyl-2-butenyl 4-diphosphate + 2 Reduced ferredoxin + 2 H+ (R08210, EC 1.17.7.4). Catalysed by 4-hydroxy-3-methylbut-2-en-1-yl diphosphate reductase: C0679_09355.
* (S)-2-Acetolactate <=> (R)-Acetoin. (S)-2-Acetolactate <=> (R)-Acetoin + CO2 (R02948, EC 4.1.1.5). Catalysed by acetolactate decarboxylase: budA (C0679_05120).
* Diacetyl <=> (S)-Acetoin. Diacetyl + NADH + H+ <=> (S)-Acetoin + NAD+ (R09078, EC 1.1.1.304). Catalysed by meso-butanediol dehydrogenase / (S,S)-butanediol dehydrogenase / diacetyl reductase: C0679_03020; meso-butanediol dehydrogenase / (S,S)-butanediol dehydrogenase / diacetyl reductase: C0679_01395.
* 2-Oxoglutarate <=> Succinyl-CoA. 2-Oxoglutarate + CoA + NAD+ <=> Succinyl-CoA + CO2 + NADH + H+ (R08549, EC 1.2.1.105). Catalysed by dihydrolipoyl dehydrogenase: lpdA.
* L-Glutamate <=> 2-Oxoglutarate. 2 L-Glutamate + NADP+ <=> L-Glutamine + 2-Oxoglutarate + NADPH + H+ (R00114, EC 1.4.1.13). Catalysed by glutamate synthase (NADPH) large chain: C0679_05220; glutamate synthase (NADPH) small chain: C0679_05225.
* L-Glutamate <=> L-Glutamyl 5-phosphate. ATP + L-Glutamate <=> ADP + L-Glutamyl 5-phosphate (R00239, EC 2.7.2.11). Catalysed by glutamate 5-kinase: C0679_08710.
* L-Glutamate <=> N-Acetyl-L-glutamate. Acetyl-CoA + L-Glutamate <=> CoA + N-Acetyl-L-glutamate (R00259, EC 2.3.1.1). Catalysed by glutamate N-acetyltransferase / amino-acid N-acetyltransferase: C0679_13915; N-acetylglutamate synthase: C0679_12670, C0679_12940.
* N-Acetyl-L-glutamate <=> N-Acetyl-L-glutamate 5-phosphate. ATP + N-Acetyl-L-glutamate <=> ADP + N-Acetyl-L-glutamate 5-phosphate (R02649, EC 2.7.2.8). Catalysed by acetylglutamate kinase: argB (C0679_13910).
* Uroporphyrinogen I <=> Coproporphyrinogen I. Uroporphyrinogen I <=> Coproporphyrinogen I + 4 CO2 (R04972, EC 4.1.1.37). Catalysed by uroporphyrinogen decarboxylase: C0679_01400, C0679_05010.
* Coproporphyrinogen III <=> Coproporphyrin III. Coproporphyrinogen III + 3 Oxygen <=> Coproporphyrin III + 3 Hydrogen peroxide (R04178, EC 1.3.3.15). Catalysed by protoporphyrinogen/coproporphyrinogen III oxidase: hemG.
* Heme <=> Heme O. Heme + H2O + trans,trans-Farnesyl diphosphate <=> Heme O + Diphosphate (R07411, EC 2.5.1.141). Catalysed by heme o synthase: C0679_06180.
* Heme O <=> Heme A. Heme O + H2O + 2 Acceptor <=> Heme A + 2 Reduced acceptor (R07412, EC 1.17.99.9). Catalysed by heme a synthase: C0679_06170.
* 3-Phospho-D-glycerate <=> 3-Phospho-D-glyceroyl phosphate. ATP + 3-Phospho-D-glycerate <=> ADP + 3-Phospho-D-glyceroyl phosphate (R01512, EC 2.7.2.3). Catalysed by phosphoglycerate kinase: pgk (C0679_04810).
* 3-Phospho-D-glycerate <=> 3-Phosphonooxypyruvate. 3-Phospho-D-glycerate + NAD+ <=> 3-Phosphonooxypyruvate + NADH + H+ (R01513, EC 1.1.1.95). Catalysed by D-3-phosphoglycerate dehydrogenase / 2-oxoglutarate reductase: C0679_01120, C0679_03135, C0679_05160.
* L-Serine <=> Pyruvate. L-Serine <=> Pyruvate + Ammonia (R00220, EC 4.3.1.17, 4.3.1.19). Catalysed by L-serine dehydratase: sdaAB (C0679_06560), sdaAA (C0679_06565); threonine dehydratase: C0679_03040, C0679_12375.
* L-Cystathionine <=> L-Cysteine. L-Cystathionine + H2O <=> L-Cysteine + Ammonia + 2-Oxobutanoate (R01001, EC 4.4.1.1). Catalysed by cystathionine gamma-lyase / homocysteine desulfhydrase: C0679_09625.
* L-Cystathionine <=> L-Homocysteine. L-Cystathionine + H2O <=> L-Homocysteine + Ammonia + Pyruvate (R01286, EC 4.4.1.13). Catalysed by cysteine-S-conjugate beta-lyase: C0679_12675, C0679_13790; cysteine-S-conjugate beta-lyase: C0679_03290.
* L-Homocysteine <=> L-Methionine. 5-Methyltetrahydrofolate + L-Homocysteine <=> Tetrahydrofolate + L-Methionine (R00946, EC 2.1.1.13). Catalysed by methionine synthase / methylenetetrahydrofolate reductase (NADH): C0679_13785.
* 2-(2'-Methylthio)ethylmalic acid <=> 3-(2'-Methylthio)ethylmalic acid (R08620, EC 4.2.1.170). Catalysed by 3-isopropylmalate/(R)-2-methylmalate dehydratase large subunit: leuC.
* 2-Oxo-5-methylthiopentanoic acid <=> Homomethionine. 2-Oxo-5-methylthiopentanoic acid + L-Amino acid <=> Homomethionine + 2-Oxo acid (R08622, EC 2.6.1.-). Catalysed by branched-chain amino acid aminotransferase: C0679_08100, C0679_14600.
* L-Homocysteine <=> L-Methionine. 5-Methyltetrahydropteroyltri-L-glutamate + L-Homocysteine <=> Tetrahydropteroyltri-L-glutamate + L-Methionine (R04405, EC 2.1.1.14). Catalysed by 5-methyltetrahydropteroyltriglutamate--homocysteine methyltransferase: metE (C0679_11100).
* L-Homocysteine <=> L-Methionine. S-Methyl-L-methionine + L-Homocysteine <=> 2 L-Methionine (R11063, EC 2.1.1.10). Catalysed by homocysteine S-methyltransferase: C0679_03885.
* D-Glycerate <=> 2-Phospho-D-glycerate. D-Glycerate + ATP <=> 2-Phospho-D-glycerate + ADP (R08572, EC 2.7.1.165). Catalysed by glycerate 2-kinase: C0679_00085.
* 2-Phospho-D-glycerate <=> Phosphoenolpyruvate. 2-Phospho-D-glycerate <=> Phosphoenolpyruvate + H2O (R00658, EC 4.2.1.11). Catalysed by enolase 1/2/3: C0679_04820.
* 2-Phospho-D-glycerate <=> 3-Phospho-D-glycerate (R01518, EC 5.4.2.11). Catalysed by 2,3-bisphosphoglycerate-dependent phosphoglycerate mutase: C0679_08010, C0679_08660.
* Ammonia <=> L-Glutamine. L-Glutamine + H2O <=> L-Glutamate + Ammonia (R00256, EC 3.5.1.2, 6.3.5.5). Catalysed by carbamoyl-phosphate synthase large subunit: C0679_06420, C0679_13895; carbamoyl-phosphate synthase small subunit: C0679_06415, C0679_13900; phosphoribosylformylglycinamidine synthase subunit PurQ / glutaminase: C0679_13025.
* L-Proline <=> (S)-1-Pyrroline-5-carboxylate. L-Proline + NAD+ <=> (S)-1-Pyrroline-5-carboxylate + NADH + H+ (R01248, EC 1.5.1.2). Catalysed by pyrroline-5-carboxylate reductase: C0679_01365, proC (C0679_11985).
* L-Proline <=> (S)-1-Pyrroline-5-carboxylate. L-Proline + NADP+ <=> (S)-1-Pyrroline-5-carboxylate + NADPH + H+ (R01251, EC 1.5.1.2). Catalysed by pyrroline-5-carboxylate reductase: C0679_01365, proC.
* ATP + Glycerol <=> ADP + sn-Glycerol 3-phosphate (R00847, EC 2.7.1.30). Catalysed by glycerol kinase: glpK (C0679_10805).
* Links Glycerol and Glycerone. Glycerol + NAD+ <=> Glycerone + NADH + H+ (R01034, EC 1.1.1.6). Catalysed by glycerol dehydrogenase: C0679_11455, C0679_14045.
* Links D-Glyceraldehyde and D-Glycerate. D-Glyceraldehyde + NAD+ + H2O <=> D-Glycerate + NADH + H+ (R01752, EC 1.2.1.3). Catalysed by aldehyde dehydrogenase (NAD+): C0679_15045.
* Phosphatidate <=> CDP-diacylglycerol. CTP + Phosphatidate <=> Diphosphate + CDP-diacylglycerol (R01799, EC 2.7.7.41). Catalysed by phosphatidate cytidylyltransferase: C0679_06880.
* Phosphatidate <=> 1-Acyl-sn-glycerol 3-phosphate. Phosphatidate + CoA <=> 1-Acyl-sn-glycerol 3-phosphate + Acyl-CoA (R02241, EC 2.3.1.51). Catalysed by 1-acyl-sn-glycerol-3-phosphate acyltransferase: C0679_08270.
* 1,2-Diacyl-sn-glycerol <=> Phosphatidate. ATP + 1,2-Diacyl-sn-glycerol <=> ADP + Phosphatidate (R02240, EC 2.7.1.107). Catalysed by diacylglycerol kinase (ATP): C0679_12870.
* ADP <=> ATP. ATP + NDP <=> ADP + Nucleoside triphosphate (R00331, EC 2.7.4.6). Catalysed by nucleoside-diphosphate kinase: C0679_08205.
* L-Glutamate 5-semialdehyde <=> L-Glutamyl 5-phosphate. L-Glutamate 5-semialdehyde + Orthophosphate + NADP+ <=> L-Glutamyl 5-phosphate + NADPH + H+ (R03313, EC 1.2.1.41). Catalysed by glutamate-5-semialdehyde dehydrogenase: C0679_08715.
* N-Acetyl-L-glutamate 5-semialdehyde <=> N-Acetyl-L-glutamate 5-phosphate. N-Acetyl-L-glutamate 5-semialdehyde + Orthophosphate + NADP+ <=> N-Acetyl-L-glutamate 5-phosphate + NADPH + H+ (R03443, EC 1.2.1.38). Catalysed by N-acetyl-gamma-glutamyl-phosphate reductase: C0679_13920.
* S-Adenosylmethioninamine + Putrescine <=> Spermidine. S-Adenosylmethioninamine + Putrescine <=> 5'-Methylthioadenosine + Spermidine (R01920, EC 2.5.1.16). Catalysed by spermidine synthase: C0679_03390.
* sn-Glycerol 3-phosphate <=> Glycerone phosphate. sn-Glycerol 3-phosphate + NAD+ <=> Glycerone phosphate + NADH + H+ (R00842, EC 1.1.1.94). Catalysed by glycerol-3-phosphate dehydrogenase (NAD(P)+): C0679_08250.
* sn-Glycerol 3-phosphate <=> Glycerone phosphate. sn-Glycerol 3-phosphate + NADP+ <=> Glycerone phosphate + NADPH + H+ (R00844, EC 1.1.1.94). Catalysed by glycerol-3-phosphate dehydrogenase (NAD(P)+): C0679_08250.
* sn-Glycerol 3-phosphate <=> Glycerone phosphate. sn-Glycerol 3-phosphate + FAD <=> Glycerone phosphate + FADH2 (R00848, EC 1.1.5.3). Catalysed by glycerol-3-phosphate dehydrogenase: C0679_10800.
* sn-Glycerol 3-phosphate <=> 1-Acyl-sn-glycerol 3-phosphate. Acyl phosphate + sn-Glycerol 3-phosphate <=> 1-Acyl-sn-glycerol 3-phosphate + Orthophosphate (R12241, EC 2.3.1.275). Catalysed by acyl phosphate:glycerol-3-phosphate acyltransferase: plsY (C0679_08255).
* D-Ribulose 5-phosphate <=> D-Xylulose 5-phosphate (R01529, EC 5.1.3.1). Catalysed by ribulose-phosphate 3-epimerase: C0679_03280.
* 2-Polyprenyl-6-methoxy-1,4-benzoquinone <=> 2-Polyprenyl-3-methyl-6-methoxy-1,4-benzoquinone. 2-Polyprenyl-6-methoxy-1,4-benzoquinone + S-Adenosyl-L-methionine <=> 2-Polyprenyl-3-methyl-6-methoxy-1,4-benzoquinone + S-Adenosyl-L-homocysteine (R08774). Catalysed by demethylmenaquinone methyltransferase / 2-methoxy-6-polyprenyl-1,4-benzoquinol methylase: C0679_08215.
* D-Fructose 6-phosphate <=> D-Fructose 1,6-bisphosphate. ATP + D-Fructose 6-phosphate <=> ADP + D-Fructose 1,6-bisphosphate (R00756, EC 2.7.1.11). Catalysed by 6-phosphofructokinase 1: pfkA (C0679_10445).
* D-Glyceraldehyde 3-phosphate <=> Glycerone phosphate (R01015, EC 5.3.1.1). Catalysed by triosephosphate isomerase (TIM): C0679_04815.
* D-Glyceraldehyde 3-phosphate <=> 3-Phospho-D-glyceroyl phosphate. D-Glyceraldehyde 3-phosphate + Orthophosphate + NAD+ <=> 3-Phospho-D-glyceroyl phosphate + NADH + H+ (R01061, EC 1.2.1.12). Catalysed by glyceraldehyde 3-phosphate dehydrogenase (phosphorylating): gap (C0679_04805).
* D-Glyceraldehyde 3-phosphate + D-Fructose 6-phosphate <=> D-Erythrose 4-phosphate + D-Xylulose 5-phosphate. D-Fructose 6-phosphate + D-Glyceraldehyde 3-phosphate <=> D-Erythrose 4-phosphate + D-Xylulose 5-phosphate (R01067, EC 2.2.1.1). Catalysed by transketolase: tkt (C0679_02645), tkt (C0679_03110), tkt (C0679_04060), tkt (C0679_09370).
* D-Glyceraldehyde 3-phosphate + Sedoheptulose 7-phosphate <=> D-Xylulose 5-phosphate + D-Ribose 5-phosphate. Sedoheptulose 7-phosphate + D-Glyceraldehyde 3-phosphate <=> D-Ribose 5-phosphate + D-Xylulose 5-phosphate (R01641, EC 2.2.1.1). Catalysed by transketolase: tkt.
* D-Ribose 5-phosphate <=> 5-Phospho-alpha-D-ribose 1-diphosphate. ATP + D-Ribose 5-phosphate <=> AMP + 5-Phospho-alpha-D-ribose 1-diphosphate (R01049, EC 2.7.6.1). Catalysed by ribose-phosphate pyrophosphokinase: C0679_00330.
* D-Ribose 5-phosphate <=> D-Ribulose 5-phosphate (R01056, EC 5.3.1.6). Catalysed by ribose 5-phosphate isomerase A: C0679_13850, rpiA (C0679_15035); ribose 5-phosphate isomerase B: C0679_02650, C0679_11325.
* D-Glyceraldehyde 3-phosphate + Sedoheptulose 7-phosphate <=> D-Erythrose 4-phosphate + D-Fructose 6-phosphate. Sedoheptulose 7-phosphate + D-Glyceraldehyde 3-phosphate <=> D-Erythrose 4-phosphate + D-Fructose 6-phosphate (R08575, EC 2.2.1.2). Catalysed by transaldolase: C0679_02640, C0679_03115, C0679_04055.
* D-Fructose 6-phosphate <=> D-Fructose 1,6-bisphosphate. D-Fructose 1,6-bisphosphate + H2O <=> D-Fructose 6-phosphate + Orthophosphate (R00762, EC 3.1.3.11). Catalysed by fructose-1,6-bisphosphatase III: C0679_10095.
* L-2-Aminoadipate <=> 2-Oxoadipate. L-2-Aminoadipate + 2-Oxoglutarate <=> 2-Oxoadipate + L-Glutamate (R01939, EC 2.6.1.39). Catalysed by 2-aminoadipate transaminase: C0679_01755.
* 2-Oxoadipate <=> Glutaryl-CoA. 2-Oxoadipate + CoA + NAD+ <=> Glutaryl-CoA + CO2 + NADH + H+ (R01933, EC 1.2.1.-). Catalysed by dihydrolipoyl dehydrogenase: lpdA.
* Indole <=> L-Tryptophan. L-Serine + Indole <=> L-Tryptophan + H2O (R00674, EC 4.2.1.20). Catalysed by tryptophan synthase alpha chain: C0679_08175; tryptophan synthase beta chain: trpB.
* S-Adenosyl-L-methionine <=> S-Adenosylmethioninamine. S-Adenosyl-L-methionine + H+ <=> S-Adenosylmethioninamine + CO2 (R00178, EC 4.1.1.50). Catalysed by S-adenosylmethionine decarboxylase: C0679_03380.
* 2,3,4,5-Tetrahydrodipicolinate <=> N-Acetyl-L-2-amino-6-oxopimelate. 2,3,4,5-Tetrahydrodipicolinate + Acetyl-CoA + H2O <=> N-Acetyl-L-2-amino-6-oxopimelate + CoA (R04364, EC 2.3.1.89). Catalysed by tetrahydrodipicolinate N-acetyltransferase: dapD (C0679_06055).
* L-Arginine <=> Agmatine. L-Arginine <=> Agmatine + CO2 (R00566, EC 4.1.1.19). Catalysed by arginine decarboxylase: C0679_03385.
* Agmatine <=> N-Carbamoylputrescine. Agmatine + H2O <=> N-Carbamoylputrescine + Ammonia (R01416, EC 3.5.3.12). Catalysed by agmatine deiminase: C0679_12045.
* Agmatine <=> N1-[(S)-3-amino-3-carboxypropyl]agmatine. N1-[(S)-3-amino-3-carboxypropyl]agmatine + NADP+ + H2O <=> Agmatine + L-Aspartate 4-semialdehyde + NADPH + H+ (R13291, EC 1.5.1.55). Catalysed by carboxyaminopropylagmatine dehydrogenase: C0679_03395.
* N1-[(S)-3-amino-3-carboxypropyl]agmatine <=> N1-(3-Aminopropyl)agmatine. N1-[(S)-3-amino-3-carboxypropyl]agmatine <=> N1-(3-Aminopropyl)agmatine + CO2 (R13284, EC 4.1.1.127). Catalysed by carboxyaminopropylagmatine decarboxylase: nspC (C0679_03400).
* Prephenate <=> 3-(4-Hydroxyphenyl)pyruvate. Prephenate + NAD+ <=> 3-(4-Hydroxyphenyl)pyruvate + CO2 + NADH + H+ (R01728, EC 1.3.1.12). Catalysed by prephenate dehydrogenase: C0679_01550.
* Isocitrate <=> Oxalosuccinate. Isocitrate + NADP+ <=> Oxalosuccinate + NADPH + H+ (R01899, EC 1.1.1.42). Catalysed by isocitrate dehydrogenase: C0679_10415.
* Oxalosuccinate <=> 2-Oxoglutarate. Oxalosuccinate <=> 2-Oxoglutarate + CO2 (R00268, EC 1.1.1.42). Catalysed by isocitrate dehydrogenase: C0679_10415.
* (S)-Malate <=> Fumarate. (S)-Malate <=> Fumarate + H2O (R01082, EC 4.2.1.2). Catalysed by fumarate hydratase, class II: fumC (C0679_10260).
* D-Glucose 1-phosphate <=> alpha-D-Glucose 6-phosphate (R00959, EC 5.4.2.2). Catalysed by phosphoglucomutase: C0679_11110.
* alpha-D-Glucose 6-phosphate <=> beta-D-Glucose 6-phosphate (R02739, EC 5.3.1.9). Catalysed by glucose-6-phosphate isomerase: C0679_05430.
* beta-D-Glucose 6-phosphate <=> D-Glucono-1,5-lactone 6-phosphate. beta-D-Glucose 6-phosphate + NADP+ <=> D-Glucono-1,5-lactone 6-phosphate + NADPH + H+ (R02736, EC 1.1.1.363, 1.1.1.49). Catalysed by glucose-6-phosphate 1-dehydrogenase: C0679_07465.
* D-Glucono-1,5-lactone 6-phosphate <=> 6-Phospho-D-gluconate. D-Glucono-1,5-lactone 6-phosphate + H2O <=> 6-Phospho-D-gluconate (R02035, EC 3.1.1.31). Catalysed by 6-phosphogluconolactonase: C0679_14025.
* 6-Phospho-D-gluconate <=> D-Ribulose 5-phosphate. 6-Phospho-D-gluconate + NADP+ <=> D-Ribulose 5-phosphate + CO2 + NADPH + H+ (R01528, EC 1.1.1.44). Catalysed by 6-phosphogluconate dehydrogenase: gnd (C0679_07325).
* 6-Phospho-D-gluconate <=> D-Ribulose 5-phosphate. 6-Phospho-D-gluconate + NAD+ <=> D-Ribulose 5-phosphate + CO2 + NADH + H+ (R10221, EC 1.1.1.343). Catalysed by 6-phosphogluconate dehydrogenase: gnd.
* beta-D-Glucose 6-phosphate <=> D-Glucono-1,5-lactone 6-phosphate. beta-D-Glucose 6-phosphate + NAD+ <=> D-Glucono-1,5-lactone 6-phosphate + NADH + H+ (R10907, EC 1.1.1.363). Catalysed by glucose-6-phosphate 1-dehydrogenase: C0679_07465.
* alpha-D-Glucose 6-phosphate <=> beta-D-Fructose 6-phosphate (R02740, EC 5.3.1.9). Catalysed by glucose-6-phosphate isomerase: C0679_05430.
* alpha-D-Glucose 6-phosphate <=> D-Fructose 6-phosphate (R13199, EC 5.3.1.9). Catalysed by glucose-6-phosphate isomerase: C0679_05430.
* D-Glucose 1-phosphate <=> D-Glucose 6-phosphate (R08639, EC 5.4.2.2). Catalysed by phosphoglucomutase: C0679_11110.
* D-Glucose 6-phosphate <=> D-Glucose. ATP + D-Glucose <=> ADP + D-Glucose 6-phosphate (R00299, EC 2.7.1.2). Catalysed by glucokinase: C0679_09235.
* D-Gluconic acid <=> 6-Phospho-D-gluconate. ATP + D-Gluconic acid <=> ADP + 6-Phospho-D-gluconate (R01737, EC 2.7.1.12). Catalysed by gluconokinase: gntK (C0679_03925).
* D-Glucose 6-phosphate <=> D-Fructose 6-phosphate (R00771, EC 5.3.1.9). Catalysed by glucose-6-phosphate isomerase: C0679_05430.
* 1D-myo-Inositol 3-phosphate <=> myo-Inositol. 1D-myo-Inositol 3-phosphate + H2O <=> myo-Inositol + Orthophosphate (R01187, EC 3.1.3.25). Catalysed by myo-inositol-1(or 4)-monophosphatase: C0679_06135.
* Starch <=> D-Glucose 1-phosphate. Starch + Orthophosphate <=> Amylose + D-Glucose 1-phosphate (R02111, EC 2.4.1.1). Catalysed by glycogen phosphorylase: C0679_08110.
* Starch <=> Maltose + Dextrin. Starch <=> Dextrin + Maltose (R02112, EC 3.2.1.133). Catalysed by cyclomaltodextrinase / maltogenic alpha-amylase / neopullulanase: C0679_08105, C0679_11240.
* Maltodextrin <=> Maltose. Maltodextrin + H2O <=> Maltose (R11262, EC 3.2.1.133). Catalysed by cyclomaltodextrinase / maltogenic alpha-amylase / neopullulanase: C0679_08105, C0679_11240.
* L-Homoserine <=> O-Succinyl-L-homoserine. Succinyl-CoA + L-Homoserine <=> CoA + O-Succinyl-L-homoserine (R01777, EC 2.3.1.46). Catalysed by homoserine O-succinyltransferase/O-acetyltransferase: C0679_08060.
* O-Succinyl-L-homoserine <=> Succinate + L-Cystathionine. O-Succinyl-L-homoserine + L-Cysteine <=> L-Cystathionine + Succinate (R03260, EC 2.5.1.48). Catalysed by cystathionine gamma-synthase: C0679_03055, C0679_13795.
* L-Threonine <=> Glycine. L-Threonine <=> Glycine + Acetaldehyde (R00751, EC 4.1.2.48). Catalysed by threonine aldolase: C0679_12210.
* L-Threonine <=> 2-Oxobutanoate. L-Threonine <=> 2-Oxobutanoate + Ammonia (R00996, EC 4.3.1.19). Catalysed by threonine dehydratase: C0679_03040, C0679_12375.
* Fe-coproporphyrin III <=> Coproporphyrin III. Fe-coproporphyrin III + 2 H+ <=> Coproporphyrin III + Fe2+ (R11329, EC 4.99.1.9). Catalysed by protoporphyrin/coproporphyrin ferrochelatase: C0679_02085, hemH.
* Aminofructose 6-phosphate <=> Iminoerythrose 4-phosphate. Aminofructose 6-phosphate + D-Ribose 5-phosphate <=> Iminoerythrose 4-phosphate + Sedoheptulose 7-phosphate (R06590, EC 2.2.1.1). Catalysed by transketolase: tkt.
* AMP <=> ADP. ATP + AMP <=> 2 ADP (R00127, EC 2.7.4.3). Catalysed by adenylate kinase: C0679_00780.
* IMP <=> 1-(5'-Phosphoribosyl)-5-formamido-4-imidazolecarboxamide. IMP + H2O <=> 1-(5'-Phosphoribosyl)-5-formamido-4-imidazolecarboxamide (R01127, EC 3.5.4.10). Catalysed by phosphoribosylaminoimidazolecarboxamide formyltransferase / IMP cyclohydrolase: purH (C0679_13000).
* IMP <=> Xanthosine 5'-phosphate. IMP + NAD+ + H2O <=> Xanthosine 5'-phosphate + NADH + H+ (R01130, EC 1.1.1.205). Catalysed by IMP dehydrogenase: C0679_00040.
* Xanthosine 5'-phosphate <=> Xanthine. Xanthosine 5'-phosphate + Diphosphate <=> Xanthine + 5-Phospho-alpha-D-ribose 1-diphosphate (R02142, EC 2.4.2.22, 2.4.2.8). Catalysed by hypoxanthine phosphoribosyltransferase: hpt (C0679_00410); xanthine phosphoribosyltransferase: C0679_07765.
* Xanthosine 5'-phosphate <=> Xanthosine. Xanthosine 5'-phosphate + H2O <=> Xanthosine + Orthophosphate (R02719, EC 3.1.3.5). Catalysed by 5'/3'-nucleotidase: C0679_12360.
* Xanthosine <=> Xanthine. Xanthosine + Orthophosphate <=> Xanthine + alpha-D-Ribose 1-phosphate (R02297, EC 2.4.2.1). Catalysed by purine-nucleoside phosphorylase: C0679_08445; purine-nucleoside phosphorylase: deoD (C0679_08495).
* L-Asparagine <=> L-Aspartate. L-Asparagine + H2O <=> L-Aspartate + Ammonia (R00485, EC 3.5.1.1). Catalysed by L-asparaginase: C0679_01830.
* Sulfate <=> Adenylyl sulfate. ATP + Sulfate <=> Diphosphate + Adenylyl sulfate (R00529, EC 2.7.7.4). Catalysed by sulfate adenylyltransferase: sat (C0679_12490).
* L-Asparagine <=> L-Aspartate. ATP + L-Aspartate + L-Glutamine + H2O <=> AMP + Diphosphate + L-Asparagine + L-Glutamate (R00578, EC 6.3.5.4). Catalysed by asparagine synthase (glutamine-hydrolysing): asnB (C0679_05420), asnB (C0679_05655).
* (S)-Lactate <=> Pyruvate. (S)-Lactate + NAD+ <=> Pyruvate + NADH + H+ (R00703, EC 1.1.1.27). Catalysed by L-lactate dehydrogenase: C0679_12530, C0679_12930.
* Ethanol <=> Acetaldehyde. Ethanol + NAD+ <=> Acetaldehyde + NADH + H+ (R00754, EC 1.1.1.1). Catalysed by acetaldehyde dehydrogenase / alcohol dehydrogenase: C0679_13210.
* 5-Phosphoribosylamine <=> 5-Phospho-alpha-D-ribose 1-diphosphate. 5-Phosphoribosylamine + Diphosphate + L-Glutamate <=> L-Glutamine + 5-Phospho-alpha-D-ribose 1-diphosphate + H2O (R01072, EC 2.4.2.14). Catalysed by amidophosphoribosyltransferase: C0679_13015.
* L-Leucine <=> 4-Methyl-2-oxopentanoate. L-Leucine + 2-Oxoglutarate <=> 4-Methyl-2-oxopentanoate + L-Glutamate (R01090, EC 2.6.1.42). Catalysed by branched-chain amino acid aminotransferase: C0679_08100, C0679_14600.
* alpha-D-Glucose <=> beta-D-Glucose (R01602, EC 5.1.3.3). Catalysed by aldose 1-epimerase: C0679_15415.
* beta-D-Glucose <=> beta-D-Glucose 6-phosphate. ATP + beta-D-Glucose <=> ADP + beta-D-Glucose 6-phosphate (R01600, EC 2.7.1.2). Catalysed by glucokinase: C0679_09235.
* Apo-[acyl-carrier protein] <=> Acyl-carrier protein. CoA + Apo-[acyl-carrier protein] <=> Adenosine 3',5'-bisphosphate + Acyl-carrier protein (R01625, EC 2.7.8.7). Catalysed by holo-[acyl-carrier protein] synthase: C0679_13740.
* alpha-D-Glucose <=> alpha-D-Glucose 6-phosphate. ATP + alpha-D-Glucose <=> ADP + alpha-D-Glucose 6-phosphate (R01786, EC 2.7.1.2). Catalysed by glucokinase: C0679_09235.
* N-Acetylornithine <=> N-Acetyl-L-glutamate 5-semialdehyde. N-Acetylornithine + 2-Oxoglutarate <=> N-Acetyl-L-glutamate 5-semialdehyde + L-Glutamate (R02283, EC 2.6.1.11). Catalysed by acetylornithine/N-succinyldiaminopimelate aminotransferase: C0679_01865, C0679_13905.
* N6-Acetyl-LL-2,6-diaminoheptanedioate <=> LL-2,6-Diaminoheptanedioate. N6-Acetyl-LL-2,6-diaminoheptanedioate + H2O <=> Acetate + LL-2,6-Diaminoheptanedioate (R02733, EC 3.5.1.47). Catalysed by N-acetyldiaminopimelate deacetylase: C0679_06060.
* (R,R)-Butane-2,3-diol <=> (R)-Acetoin. (R,R)-Butane-2,3-diol + NAD+ <=> (R)-Acetoin + NADH + H+ (R02946, EC 1.1.1.4). Catalysed by meso-butanediol dehydrogenase / (S,S)-butanediol dehydrogenase / diacetyl reductase: C0679_03020.
* Links (S)-2-Methylbutanoyl-CoA and CoA. (S)-2-Methylbutanoyl-CoA + Enzyme N6-(dihydrolipoyl)lysine <=> CoA + [Dihydrolipoyllysine-residue (2-methylpropanoyl)transferase] S-(2-methylbutanoyl)dihydrolipoyllysine (R03174, EC 2.3.1.168). Catalysed by 2-oxoisovalerate dehydrogenase E2 component (dihydrolipoyl transacylase): C0679_08580.
* (S,S)-Butane-2,3-diol <=> (S)-Acetoin. (S,S)-Butane-2,3-diol + NAD+ <=> (S)-Acetoin + NADH + H+ (R03707, EC 1.1.1.76). Catalysed by meso-butanediol dehydrogenase / (S,S)-butanediol dehydrogenase / diacetyl reductase: C0679_03020; meso-butanediol dehydrogenase / (S,S)-butanediol dehydrogenase / diacetyl reductase: C0679_01395.
* 5-Phosphoribosylamine <=> 5'-Phosphoribosylglycinamide. ATP + 5-Phosphoribosylamine + Glycine <=> ADP + Orthophosphate + 5'-Phosphoribosylglycinamide (R04144, EC 6.3.4.13). Catalysed by phosphoribosylamine---glycine ligase: C0679_12995.
* 5'-Phosphoribosylglycinamide <=> 5'-Phosphoribosyl-N-formylglycinamide. 10-Formyltetrahydrofolate + 5'-Phosphoribosylglycinamide <=> Tetrahydrofolate + 5'-Phosphoribosyl-N-formylglycinamide (R04325, EC 2.1.2.2). Catalysed by phosphoribosylglycinamide formyltransferase 1: C0679_13005.
* 5'-Phosphoribosyl-N-formylglycinamide <=> 2-(Formamido)-N1-(5'-phosphoribosyl)acetamidine. ATP + 5'-Phosphoribosyl-N-formylglycinamide + L-Glutamine + H2O <=> ADP + Orthophosphate + 2-(Formamido)-N1-(5'-phosphoribosyl)acetamidine + L-Glutamate (R04463, EC 6.3.5.3). Catalysed by phosphoribosylformylglycinamidine synthase subunit PurS: C0679_13030; phosphoribosylformylglycinamidine synthase subunit PurQ / glutaminase: C0679_13025; phosphoribosylformylglycinamidine synthase subunit PurL: C0679_13020.
* 2-(Formamido)-N1-(5'-phosphoribosyl)acetamidine <=> Aminoimidazole ribotide. ATP + 2-(Formamido)-N1-(5'-phosphoribosyl)acetamidine <=> ADP + Orthophosphate + Aminoimidazole ribotide (R04208, EC 6.3.3.1). Catalysed by phosphoribosylformylglycinamidine cyclo-ligase: C0679_13010.
* Aminoimidazole ribotide <=> 5-Carboxyamino-1-(5-phospho-D-ribosyl)imidazole. ATP + Aminoimidazole ribotide + HCO3- <=> ADP + Orthophosphate + 5-Carboxyamino-1-(5-phospho-D-ribosyl)imidazole (R07404, EC 6.3.4.18). Catalysed by 5-(carboxyamino)imidazole ribonucleotide synthase: C0679_13045.
* 5-Carboxyamino-1-(5-phospho-D-ribosyl)imidazole <=> 1-(5-Phospho-D-ribosyl)-5-amino-4-imidazolecarboxylate (R07405, EC 5.4.99.18). Catalysed by 5-(carboxyamino)imidazole ribonucleotide mutase: purE (C0679_13050).
* 1-(5-Phospho-D-ribosyl)-5-amino-4-imidazolecarboxylate <=> 1-(5'-Phosphoribosyl)-5-amino-4-(N-succinocarboxamide)-imidazole. ATP + 1-(5-Phospho-D-ribosyl)-5-amino-4-imidazolecarboxylate + L-Aspartate <=> ADP + Orthophosphate + 1-(5'-Phosphoribosyl)-5-amino-4-(N-succinocarboxamide)-imidazole (R04591, EC 6.3.2.6). Catalysed by phosphoribosylaminoimidazole-succinocarboxamide synthase: C0679_13035.
* 1-(5'-Phosphoribosyl)-5-amino-4-(N-succinocarboxamide)-imidazole <=> 1-(5'-Phosphoribosyl)-5-amino-4-imidazolecarboxamide. 1-(5'-Phosphoribosyl)-5-amino-4-(N-succinocarboxamide)-imidazole <=> Fumarate + 1-(5'-Phosphoribosyl)-5-amino-4-imidazolecarboxamide (R04559, EC 4.3.2.2). Catalysed by adenylosuccinate lyase: C0679_13040.
* 1-(5'-Phosphoribosyl)-5-amino-4-imidazolecarboxamide <=> 1-(5'-Phosphoribosyl)-5-formamido-4-imidazolecarboxamide. 10-Formyltetrahydrofolate + 1-(5'-Phosphoribosyl)-5-amino-4-imidazolecarboxamide <=> Tetrahydrofolate + 1-(5'-Phosphoribosyl)-5-formamido-4-imidazolecarboxamide (R04560, EC 2.1.2.3). Catalysed by phosphoribosylaminoimidazolecarboxamide formyltransferase / IMP cyclohydrolase: purH.
* N6-Acetyl-LL-2,6-diaminoheptanedioate <=> N-Acetyl-L-2-amino-6-oxopimelate. N6-Acetyl-LL-2,6-diaminoheptanedioate + 2-Oxoglutarate <=> N-Acetyl-L-2-amino-6-oxopimelate + L-Glutamate (R04467, EC 2.6.1.-). Catalysed by aminotransferase: C0679_01700, C0679_14595.
* 2-Octaprenyl-6-methoxy-1,4-benzoquinone <=> 2-Octaprenyl-3-methyl-6-methoxy-1,4-benzoquinone. 2-Octaprenyl-6-methoxy-1,4-benzoquinone + S-Adenosyl-L-methionine <=> 2-Octaprenyl-3-methyl-6-methoxy-1,4-benzoquinone + S-Adenosyl-L-homocysteine (R04990). Catalysed by demethylmenaquinone methyltransferase / 2-methoxy-6-polyprenyl-1,4-benzoquinol methylase: C0679_08215.
* meso-2,3-Butanediol <=> (R)-Acetoin. meso-2,3-Butanediol + NAD+ <=> (R)-Acetoin + NADH + H+ (R10505, EC 1.1.1.-). Catalysed by meso-butanediol dehydrogenase / (S,S)-butanediol dehydrogenase / diacetyl reductase: C0679_03020; meso-butanediol dehydrogenase / (S,S)-butanediol dehydrogenase / diacetyl reductase: C0679_01395.
* Links Sinigrin and Sinigrin-6-phosphate. Sinigrin + Protein N(pi)-phospho-L-histidine <=> Sinigrin-6-phosphate + Protein histidine (R13791, EC 2.7.1.-). Catalysed by beta-glucoside PTS system EIICBA component: C0679_14415.
* UDP-glucose <=> D-Glucose 1-phosphate. UTP + D-Glucose 1-phosphate <=> Diphosphate + UDP-glucose (R00289, EC 2.7.7.9). Catalysed by UTP--glucose-1-phosphate uridylyltransferase: galU (C0679_02310), galU (C0679_02420).
* D-Fructose <=> D-Fructose 6-phosphate. ATP + D-Fructose <=> ADP + D-Fructose 6-phosphate (R00760, EC 2.7.1.4). Catalysed by fructokinase: C0679_02550.
* Sucrose <=> D-Fructose. Sucrose + H2O <=> D-Fructose + D-Glucose (R00801, EC 3.2.1.20, 3.2.1.26). Catalysed by alpha-glucosidase: C0679_04165; beta-fructofuranosidase: C0679_02545.
* (S)-3-Methyl-2-oxopentanoic acid + Enzyme N6-(lipoyl)lysine <=> [Dihydrolipoyllysine-residue (2-methylpropanoyl)transferase] S-(2-methylbutanoyl)dihydrolipoyllysine + CO2 (R04225, EC 1.2.4.4). Catalysed by 2-oxoisovalerate dehydrogenase E1 component subunit alpha: C0679_08590; 2-oxoisovalerate dehydrogenase E1 component subunit beta: C0679_08585.
* Enzyme N6-(dihydrolipoyl)lysine + NAD+ <=> Enzyme N6-(lipoyl)lysine + NADH + H+ (R07618, EC 1.8.1.4). Catalysed by dihydrolipoyl dehydrogenase: lpdA.

Other genes on the map
* C0679_08065: phosphate acyltransferase PlsX [K03621; EC 2.3.1.274]
* aguB (C0679_12040): N-carbamoylputrescine amidase [K12251; EC 3.5.1.53]
* C0679_13940: hypothetical protein [K23989; EC 3.2.1.96]

Modules complete in this genome
* Valine/isoleucine biosynthesis, pyruvate => valine / 2-oxobutanoate => isoleucine (M00019)
* Cysteine biosynthesis, serine => cysteine (M00021)
* Tryptophan biosynthesis, chorismate => tryptophan (M00023)
* Riboflavin biosynthesis, plants and bacteria, GTP => riboflavin/FMN/FAD (M00125)
* C10-C20 isoprenoid biosynthesis, bacteria (M00364)
* Histidine biosynthesis, PRPP => histidine (M00026)
* Threonine biosynthesis, aspartate => homoserine => threonine (M00018)
* C5 isoprenoid biosynthesis, non-mevalonate pathway (M00096)
* Leucine biosynthesis, 2-oxoisovalerate => 2-oxoisocaproate (M00432)
* Siroheme biosynthesis, glutamyl-tRNA => siroheme (M00846)
